One subsystem of AGORA 1.03 Streptococcus constellatus subsp. constellatus SK53, a genome-scale metabolic model of Streptococcus constellatus subsp. constellatus SK53: 7 reactions and 11 genes.

1. 6-phospho-beta-galactosidase
   H2O + Lactose 6-phosphate → 6-Phospho-D-galactose + beta D-glucose  (cytosol)
   Genes: g.24158.CDS.926 or g.24158.CDS.877

2. galactose-6-phosphate isomerase
   6-Phospho-D-galactose ⇌ D-Tagatose 6-phosphate  (cytosol)
   Genes: g.24158.CDS.532 or g.24158.CDS.455

3. Galactokinase
   ATP + D-Galactose → ADP + (2R,3R,4S,5R,6R)-3,4,5-trihydroxy-6-(hydroxymethyl)oxan-2-yl phosphate + H+  (cytosol)
   Genes: g.24158.CDS.112

4. Galactose-1-Phosphate Uridylyltransferase, EC 2.7.7.10, 2.7.7.64
   (2R,3R,4S,5R,6R)-3,4,5-trihydroxy-6-(hydroxymethyl)oxan-2-yl phosphate + H+ + UTP ⇌ Diphosphate + UDP-D-galactose(2-)  (cytosol)
   Genes: g.24158.CDS.215

5. UDPglucose 4-Epimerase, EC 5.1.3.2
   UDPglucose ⇌ UDP-D-galactose(2-)  (cytosol)
   Genes: g.24158.CDS.1372 or g.24158.CDS.1316

6. UTP-Glucose-1-Phosphate Uridylyltransferase
   D-Glucose 1-phosphate + H+ + UTP ⇌ Diphosphate + UDPglucose  (cytosol)
   Genes: g.24158.CDS.1713

7. Tagatose-bisphosphate aldolase, EC 4.1.2.40
   D-Tagatose 1,6-biphosphate ⇌ Dihydroxyacetone phosphate + Glyceraldehyde 3-phosphate  (cytosol)
   Genes: g.24158.CDS.1011 or g.24158.CDS.1209

Subsystem: Galactose metabolism